One subsystem of Path2Models BMID000000142369, a genome-scale metabolic model of Mycobacterium bovis BCG str. Korea 1168P: 8 reactions and 6 genes.
The model assigns no subsystems; reactions are grouped by the KEGG pathway of their KEGG reaction, so a group may be only a fragment of its pathway. Arrows are two-way because the pipeline did not curate directions.

- glycerone phosphate <=> D-glyceraldehyde 3-phosphate in the intracellular. D-glyceraldehyde-3-phosphate aldose-ketose-isomerase (EC 5.3.1.1), encoded by K60_015400.
- beta-D-glucose 6-phosphate(2-) <=> 1D-myo-inositol 3-phosphate(2-) in the intracellular. 1D-myo-inositol-3-phosphate lyase (isomerizing) (EC 5.5.1.4), encoded by K60_000500.
- H2O + 1D-myo-inositol 3-phosphate(2-) <=> myo-inositol + phosphate in the intracellular. 1D-myo-Inositol 3-phosphate phosphohydrolase (EC 3.1.3.25), encoded by K60_016870 or K60_027930.
- H2O + 1D-myo-inositol 4-phosphate(2-) <=> myo-inositol + phosphate in the intracellular. 1D-myo-Inositol 4-phosphate phosphohydrolase (EC 3.1.3.25), encoded by K60_016870 or K60_027930.
- H2O + 1D-myo-inositol 1-phosphate(2-) <=> myo-inositol + phosphate in the intracellular. 1D-myo-Inositol 1-phosphate phosphohydrolase (EC 3.1.3.25), encoded by K60_016870 or K60_027930.
- H2O + a 1-phosphatidyl-1D-myo-inositol <=> 1,2-diacyl-sn-glycerol + 1D-myo-inositol 1-phosphate(2-) in the intracellular. 1-Phosphatidyl-D-myo-inositol inositolphosphohydrolase (EC 3.1.4.3, 4.6.1.13), encoded by K60_018450.
- CoA + 3-oxopropanoate + NAD(+) <=> NADH(2-) + CO(2) + acetyl-CoA(4-) in the intracellular. 3-Oxopropanoate:NAD+ oxidoreductase (decarboxylating, CoA-acetylating) (EC 1.2.1.-, 1.2.1.18, 1.2.1.27), encoded by K60_008050.
- CO(2) + acetyl-CoA(4-) + NADPH <=> CoA + 3-oxopropanoate + NADP(+) in the intracellular. 3-Oxopropanoate:NADP+ oxidoreductase (decarboxylating, CoA-acetylating) (EC 1.2.1.-, 1.2.1.18), encoded by K60_008050.

Subsystem: Inositol phosphate metabolism